One subsystem of SRR9220364.asm1 (Gibbons-Lab/2021_microbiome_course_data), a genome-scale metabolic model of an organism or community that the file does not name: 27 reactions and 15 genes.
The model file names no subsystems; reactions are grouped by the subsystem or pathway that their identifiers have in BiGG, VMH, KEGG or MetaCyc, so a group may be only a fragment of its pathway.

1. Acireductone dioxygenase, EC 1.13.11.54
   1,2-Dihydroxy-5-(methylthio)pent-1-en-3-one + O2 -> 4-Methylthio-2-oxobutanoate + Formate + H+  (cytosol)

2. Methionine transaminase, EC 2.6.1.5, 2.6.1.57
   4-Methylthio-2-oxobutanoate + L-Glutamate <-> 2-Oxoglutarate + H+ + L-Methionine  (cytosol)
   Genes: k141_8_19

3. Methionine adenosyltransferase, EC 2.5.1.6
   ATP + H2O + L-Methionine -> S-Adenosyl-L-methionine + Phosphate + Diphosphate  (cytosol)
   Genes: k141_9_86

4. Cytosine 5 methyltransferase, EC 2.1.1.37
   S-Adenosyl-L-methionine + Cytosine <-> 5-Methylcytosine + S-Adenosyl-L-homocysteine + H+  (cytosol)

5. S-adenosylhomocysteine nucleosidase, EC 3.2.2.9
   S-Adenosyl-L-homocysteine + H2O -> Adenine + S-Ribosyl-L-homocysteine  (cytosol)
   Genes: k141_24_170

6. S-ribosylhomocysteine cleavage enzyme, EC 4.4.1.21
   S-Ribosyl-L-homocysteine -> 4,5-dihydroxy-2,3-pentanedione + L-Homocysteine  (cytosol)
   Genes: k141_9_20

7. Cystathionine beta synthase, EC 4.2.1.22
   L-Homocysteine + L-Serine -> L-Cystathionine + H2O  (cytosol)
   Genes: k141_9_16

8. Cystathionine g lyase, EC 4.4.1.1
   L-Cystathionine + H2O -> 2-Oxobutanoate + L-Cysteine + Ammonium  (cytosol)
   Genes: k141_26_48 or k141_9_17

9. Metb1 (rev), EC 2.5.1.48
   O Acetyl L homoserine + L-Cysteine <-> Acetate + L-Cystathionine + H+  (cytosol)
   Genes: k141_9_17 or k141_9_40

10. HCYSS2
   Acetate + H+ + L-Homocysteine + Sulfite + Oxidized thioredoxin -> O Acetyl L homoserine + Reduced thioredoxin + Thiosulfate  (cytosol)
   Genes: k141_9_155

11. O acetylhomoserine  thiol  lyase, EC 2.5.1.49
   O Acetyl L homoserine + Methanethiol -> Acetate + H+ + L-Methionine  (cytosol)
   Genes: k141_9_155 or (k141_26_48 and k141_9_16)

12. Methionine g lyase, EC 4.4.1.11
   H2O + L-Methionine -> 2-Oxobutanoate + Methanethiol + Ammonium  (cytosol)
   Genes: k141_9_155 or k141_9_17

13. MS_1
   L-Homocysteine + 5 Methyltetrahydropteroyltri L glutamate C25H36N8O12 <-> Tetrahydropteroyltri L glutamate C24H34N8O12 + L-Methionine  (cytosol)
   Genes: k141_9_478

14. O acetylhomoserine  thiol  lyase, EC 2.5.1.49
   O Acetyl L homoserine + Hydrogen sulfide -> Acetate + H+ + L-Homocysteine  (cytosol)
   Genes: k141_26_48 or k141_9_155 or k141_9_17

15. Homocysteine S-methyltransferase, EC 2.1.1.10
   S-Adenosyl-L-methionine + L-Homocysteine -> S-Adenosyl-L-homocysteine + H+ + L-Methionine  (cytosol)
   Genes: k141_21_137

16. Homocysteine Methyltransferase, EC 2.1.1.10
   L-Homocysteine + S-Methyl-L-methionine -> H+ + 2 L-Methionine  (cytosol)

17. Methionine synthase, EC 2.1.1.13
   5-Methyltetrahydrofolate + L-Homocysteine -> H+ + L-Methionine + 5,6,7,8-Tetrahydrofolate  (cytosol)
   Genes: k141_9_328

18. 5 methyltetrahydropteroyltriglutamate homocysteine S methyltransferase, EC 2.1.1.14
   L-Homocysteine + 5 Methyltetrahydropteroyltri L glutamate C25H36N8O12 -> Tetrahydropteroyltri L glutamate C24H34N8O12 + L-Methionine  (cytosol)
   Genes: k141_9_328

19. O succinylhomoserine lyase  H2S, EC 2.5.1.-, 2.5.1.48
   Hydrogen sulfide + O-Succinyl-L-homoserine <-> L-Homocysteine + Succinate + H+  (cytosol)
   Genes: k141_26_48 or k141_9_17

20. O-succinylhomoserine lyase (H2S), EC 2.5.1.-, 2.5.1.48
   Hydrogen sulfide + O-Succinyl-L-homoserine <-> H+ + L-Homocysteine + Succinate  (cytosol)
   Genes: k141_9_155 or k141_9_17

21. L-methionine-S-oxide reductase, EC 1.8.4.13, 1.8.4.14
   L-Methionine Sulfoxide + Reduced thioredoxin -> H2O + L-Methionine + Oxidized thioredoxin  (cytosol)

22. L-methionine-R-sulfoxide reductase, EC 1.8.4.14
   L-methionine-R-sulfoxide + Reduced thioredoxin -> H2O + L-Methionine + Oxidized thioredoxin  (cytosol)

23. Cystathionine b-lyase, EC 4.4.1.8
   L-Cystathionine + H2O -> L-Homocysteine + Ammonium + Pyruvate  (cytosol)
   Genes: k141_7_4 or k141_9_17 or k141_9_189 or k141_9_40

24. O-succinylhomoserine lyase (L-cysteine), EC 2.5.1.48
   L-Cysteine + O-Succinyl-L-homoserine -> L-Cystathionine + H+ + Succinate  (cytosol)
   Genes: k141_26_48 or k141_9_155 or k141_9_17 or k141_9_40

25. Homoserine O trans acetylase, EC 2.3.1.31
   Acetyl-CoA + L-Homoserine -> O Acetyl L homoserine + Coenzyme A  (cytosol)
   Genes: k141_28_32 or k141_9_155

26. Homoserine O-succinyltransferase, EC 2.3.1.46
   L-Homoserine + Succinyl-CoA -> Coenzyme A + O-Succinyl-L-homoserine  (cytosol)
   Genes: k141_28_32

27. O succinylhomoserine lyase  elimination   reversible, EC 2.5.1.48, 4.2.99.9
   H2O + O-Succinyl-L-homoserine -> 2-Oxobutanoate + H+ + Ammonium + Succinate  (cytosol)
   Genes: k141_26_48 or k141_9_17

Genes: k141_24_170, k141_9_155, k141_26_48, k141_9_16, k141_9_17, k141_8_19, k141_7_4, k141_9_189, k141_9_40, k141_21_137, k141_28_32, k141_9_86, k141_9_328, k141_9_478, k141_9_20

Subsystem: Methionine Metabolism